One subsystem of Pseudomonas_aeruginosa_H5708_SEED_model (liaochen1988/Source_code_for_Pseudomonas_Metabolomics_Paper), a genome-scale metabolic model of Pseudomonas aeruginosa: 6 reactions and 7 genes.
The model file names no subsystems; reactions are grouped by the subsystem or pathway that their identifiers have in BiGG, VMH, KEGG or MetaCyc, so a group may be only a fragment of its pathway.

1. dTTP:alpha-D-glucose-1-phosphate thymidylyltransferase, EC 2.7.7.24
   Glucose-1-phosphate + TTP <-> PPi + dTDPglucose  (cytosol_0)
   Genes: fig|287.6619.peg.5496

2. dTDPglucose 4,6-hydro-lyase, EC 4.2.1.46
   dTDPglucose -> H2O + dTDP-4-oxo-6-deoxy-D-glucose  (cytosol_0)
   Genes: fig|287.6619.peg.5494

3. dTDP-4-dehydro-6-deoxy-D-glucose 3,5-epimerase, EC 5.1.3.13
   dTDP-4-oxo-6-deoxy-D-glucose <-> dTDP-4-oxo-L-rhamnose  (cytosol_0)
   Genes: fig|287.6619.peg.5497

4. dTDP-6-deoxy-L-mannose:NADP+ 4-oxidoreductase, EC 1.1.1.133
   NADP + dTDP-rhamnose <-> NADPH + H+ + dTDP-4-oxo-L-rhamnose  (cytosol_0)
   Genes: (fig|287.6619.peg.921 or fig|287.6619.peg.5495) or (fig|287.6619.peg.921 or fig|287.6619.peg.5495)

5. 1D myo Inositol 3 phosphate phosphohydrolase, EC 3.1.3.25
   H2O + Inositol 3-phosphate -> Phosphate + L-Inositol  (cytosol_0)
   Genes: fig|287.6619.peg.1178

6. ATP:D-glucose 6-phosphotransferase, EC 2.7.1.1, 2.7.1.2
   ATP + D-Glucose <-> ADP + H+ + D-glucose-6-phosphate  (cytosol_0)
   Genes: fig|287.6619.peg.1804

Genes: fig|287.6619.peg.5497, fig|287.6619.peg.5494, fig|287.6619.peg.5496, fig|287.6619.peg.1178, fig|287.6619.peg.1804, fig|287.6619.peg.921, fig|287.6619.peg.5495

Subsystem: Streptomycin biosynthesis